# 2-Oxocarboxylic acid metabolism - Austwickia sp. Fred_18-Q3-R57-64_BATAC.85v2
KEGG pathway aus01210
Organism: Austwickia sp. Fred_18-Q3-R57-64_BATAC.85v2 (Prokaryotes > Bacteria > Actinomycetota > Austwickia)
Derived from the reference map by orthology, which does not show that the pathway is active here.
Class: Pathway map

Valine/isoleucine biosynthesis, pyruvate => valine / 2-oxobutanoate => isoleucine (module M00019, complete in this genome):
(1) Pyruvate => (S)-2-Acetolactate. (S)-2-Acetolactate + CO2 <=> 2 Pyruvate (R00226, EC 2.2.1.6). Catalysed by acetolactate synthase I/II/III large subunit: IPK37_01280; acetolactate synthase I/III small subunit: ilvN (IPK37_01275).
(2) (S)-2-Acetolactate <=> 3-Hydroxy-3-methyl-2-oxobutanoic acid (R05071, EC 1.1.1.86). Catalysed by ketol-acid reductoisomerase: ilvC (IPK37_01270).
(3) 3-Hydroxy-3-methyl-2-oxobutanoic acid => (R)-2,3-Dihydroxy-3-methylbutanoate. (R)-2,3-Dihydroxy-3-methylbutanoate + NADP+ <=> 3-Hydroxy-3-methyl-2-oxobutanoic acid + NADPH + H+ (R04440, EC 1.1.1.86). Catalysed by ketol-acid reductoisomerase: ilvC.
  Alternative to steps 2-3: (S)-2-Acetolactate => (R)-2,3-Dihydroxy-3-methylbutanoate. (R)-2,3-Dihydroxy-3-methylbutanoate + NADP+ <=> (S)-2-Acetolactate + NADPH + H+ (R04439, EC 1.1.1.86). Catalysed by ketol-acid reductoisomerase: ilvC.
(4) (R)-2,3-Dihydroxy-3-methylbutanoate => 3-Methyl-2-oxobutanoic acid. (R)-2,3-Dihydroxy-3-methylbutanoate <=> 3-Methyl-2-oxobutanoic acid + H2O (R04441, EC 4.2.1.9). Catalysed by dihydroxy-acid dehydratase: ilvD (IPK37_03905).
(5) 3-Methyl-2-oxobutanoic acid <=> L-Valine. L-Valine + 2-Oxoglutarate <=> 3-Methyl-2-oxobutanoic acid + L-Glutamate (R01214, EC 2.6.1.42). Catalysed by branched-chain amino acid aminotransferase: IPK37_01240.
(6) New starting compound: 2-Oxobutanoate => (S)-2-Aceto-2-hydroxybutanoate. Pyruvate + 2-Oxobutanoate <=> (S)-2-Aceto-2-hydroxybutanoate + CO2 (R08648, EC 2.2.1.6). Catalysed by acetolactate synthase I/II/III large subunit: IPK37_01280; acetolactate synthase I/III small subunit: ilvN.
(7) (S)-2-Aceto-2-hydroxybutanoate <=> (R)-3-Hydroxy-3-methyl-2-oxopentanoate (R05069, EC 1.1.1.86). Catalysed by ketol-acid reductoisomerase: ilvC.
(8) (R)-3-Hydroxy-3-methyl-2-oxopentanoate => (R)-2,3-Dihydroxy-3-methylpentanoate. (R)-2,3-Dihydroxy-3-methylpentanoate + NADP+ <=> (R)-3-Hydroxy-3-methyl-2-oxopentanoate + NADPH + H+ (R05068, EC 1.1.1.86). Catalysed by ketol-acid reductoisomerase: ilvC.
(9) (R)-2,3-Dihydroxy-3-methylpentanoate => (S)-3-Methyl-2-oxopentanoic acid. (R)-2,3-Dihydroxy-3-methylpentanoate <=> (S)-3-Methyl-2-oxopentanoic acid + H2O (R05070, EC 4.2.1.9). Catalysed by dihydroxy-acid dehydratase: ilvD.
(10) (S)-3-Methyl-2-oxopentanoic acid <=> L-Isoleucine. L-Isoleucine + 2-Oxoglutarate <=> (S)-3-Methyl-2-oxopentanoic acid + L-Glutamate (R02199, EC 2.6.1.42). Catalysed by branched-chain amino acid aminotransferase: IPK37_01240.

Citrate cycle, first carbon oxidation, oxaloacetate => 2-oxoglutarate (module M00010, complete in this genome):
(1) Oxaloacetate + Acetyl-CoA => Citrate. Citrate + CoA <=> Acetyl-CoA + H2O + Oxaloacetate (R00351, EC 2.3.3.1). Catalysed by citrate synthase: IPK37_03265, IPK37_05245, IPK37_06230, IPK37_12160.
(2) Citrate => Isocitrate. Citrate <=> cis-Aconitate + H2O (R01325, EC 4.2.1.3). Catalysed by aconitate hydratase: IPK37_18730. Then: Isocitrate <=> cis-Aconitate + H2O (R01900, EC 4.2.1.3). Catalysed by aconitate hydratase: IPK37_18730. Alternatively: Citrate <=> Isocitrate (R01324, EC 4.2.1.3). Catalysed by aconitate hydratase: IPK37_18730.
(3) Isocitrate => 2-Oxoglutarate. Isocitrate + NADP+ <=> Oxalosuccinate + NADPH + H+ (R01899, EC 1.1.1.42). Catalysed by isocitrate dehydrogenase: IPK37_02330. Then: Oxalosuccinate <=> 2-Oxoglutarate + CO2 (R00268, EC 1.1.1.42). Catalysed by isocitrate dehydrogenase: IPK37_02330. Alternatively: Isocitrate + NADP+ <=> 2-Oxoglutarate + CO2 + NADPH + H+ (R00267, EC 1.1.1.42). Catalysed by isocitrate dehydrogenase: IPK37_02330.

Ornithine biosynthesis, glutamate => ornithine (module M00028, complete in this genome):
(1) L-Glutamate => N-Acetyl-L-glutamate. Acetyl-CoA + L-Glutamate <=> CoA + N-Acetyl-L-glutamate (R00259, EC 2.3.1.1). Catalysed by amino-acid N-acetyltransferase: IPK37_03065; glutamate N-acetyltransferase / amino-acid N-acetyltransferase: argJ (IPK37_00055); N-acetylglutamate synthase: IPK37_05450.
(2) N-Acetyl-L-glutamate => N-Acetyl-L-glutamate 5-phosphate. ATP + N-Acetyl-L-glutamate <=> ADP + N-Acetyl-L-glutamate 5-phosphate (R02649, EC 2.7.2.8). Catalysed by acetylglutamate kinase: argB (IPK37_00050).
(3) N-Acetyl-L-glutamate 5-phosphate => N-Acetyl-L-glutamate 5-semialdehyde. N-Acetyl-L-glutamate 5-semialdehyde + Orthophosphate + NADP+ <=> N-Acetyl-L-glutamate 5-phosphate + NADPH + H+ (R03443, EC 1.2.1.38). Catalysed by N-acetyl-gamma-glutamyl-phosphate reductase: IPK37_00065.
(4) N-Acetyl-L-glutamate 5-semialdehyde => N-Acetylornithine. N-Acetylornithine + 2-Oxoglutarate <=> N-Acetyl-L-glutamate 5-semialdehyde + L-Glutamate (R02283, EC 2.6.1.11). Catalysed by acetylornithine/N-succinyldiaminopimelate aminotransferase: IPK37_00045.
(5) N-Acetylornithine => L-Ornithine. N-Acetylornithine + H2O <=> Acetate + L-Ornithine (R00669, EC 3.5.1.16). Catalysed by acetylornithine deacetylase: argE (IPK37_02260). Alternatively: N-Acetylornithine + L-Glutamate <=> L-Ornithine + N-Acetyl-L-glutamate (R02282, EC 2.3.1.35). Catalysed by glutamate N-acetyltransferase / amino-acid N-acetyltransferase: argJ.

Leucine biosynthesis, 2-oxoisovalerate => 2-oxoisocaproate (module M00432, complete in this genome):
(1) 3-Methyl-2-oxobutanoic acid + Acetyl-CoA => alpha-Isopropylmalate. alpha-Isopropylmalate + CoA <=> Acetyl-CoA + 3-Methyl-2-oxobutanoic acid + H2O (R01213, EC 2.3.3.13). Catalysed by 2-isopropylmalate synthase: leuA (IPK37_16380), IPK37_17435.
(2) alpha-Isopropylmalate => (2R,3S)-3-Isopropylmalate. alpha-Isopropylmalate <=> 2-Isopropylmaleate + H2O (R03968, EC 4.2.1.33). Catalysed by 3-isopropylmalate/(R)-2-methylmalate dehydratase large subunit: leuC (IPK37_01175); 3-isopropylmalate/(R)-2-methylmalate dehydratase small subunit: leuD (IPK37_01170). Then: (2R,3S)-3-Isopropylmalate <=> 2-Isopropylmaleate + H2O (R04001, EC 4.2.1.33). Catalysed by 3-isopropylmalate/(R)-2-methylmalate dehydratase large subunit: leuC; 3-isopropylmalate/(R)-2-methylmalate dehydratase small subunit: leuD.
(3) (2R,3S)-3-Isopropylmalate => 4-Methyl-2-oxopentanoate. (2R,3S)-3-Isopropylmalate + NAD+ <=> (2S)-2-Isopropyl-3-oxosuccinate + NADH + H+ (R04426, EC 1.1.1.85). Catalysed by 3-isopropylmalate dehydrogenase: IPK37_01245. Then: 4-Methyl-2-oxopentanoate + CO2 <=> (2S)-2-Isopropyl-3-oxosuccinate (R01652). Non-enzymatic.

Pyruvate oxidation, pyruvate => acetyl-CoA (module M00307, complete in this genome):
(1) Pyruvate + Thiamin diphosphate => 2-(alpha-Hydroxyethyl)thiamine diphosphate. Pyruvate + Thiamin diphosphate <=> 2-(alpha-Hydroxyethyl)thiamine diphosphate + CO2 (R00014, EC 1.2.4.1, 2.2.1.6). Catalysed by pyruvate dehydrogenase E1 component: aceE (IPK37_16750); acetolactate synthase I/II/III large subunit: IPK37_01280; acetolactate synthase I/III small subunit: ilvN.
(2) 2-(alpha-Hydroxyethyl)thiamine diphosphate + Enzyme N6-(lipoyl)lysine <=> [Dihydrolipoyllysine-residue acetyltransferase] S-acetyldihydrolipoyllysine + Thiamin diphosphate (R03270, EC 1.2.4.1). Catalysed by pyruvate dehydrogenase E1 component: aceE.
(3) [Dihydrolipoyllysine-residue acetyltransferase] S-acetyldihydrolipoyllysine => Acetyl-CoA + Enzyme N6-(dihydrolipoyl)lysine. Acetyl-CoA + Enzyme N6-(dihydrolipoyl)lysine <=> CoA + [Dihydrolipoyllysine-residue acetyltransferase] S-acetyldihydrolipoyllysine (R02569, EC 2.3.1.12). Catalysed by pyruvate dehydrogenase E2 component (dihydrolipoyllysine-residue acetyltransferase): sucB (IPK37_18390).
  Alternative to steps 1-3: Pyruvate => Acetyl-CoA. Pyruvate + CoA + NAD+ <=> Acetyl-CoA + CO2 + NADH + H+ (R00209, EC 1.2.1.104). Catalysed by pyruvate dehydrogenase E1 component: aceE; dihydrolipoyl dehydrogenase: lpdA (IPK37_14050), lpdA (IPK37_18385); pyruvate dehydrogenase E2 component (dihydrolipoyllysine-residue acetyltransferase): sucB. Alternatively: 2 Reduced ferredoxin + Acetyl-CoA + CO2 + 2 H+ <=> 2 Oxidized ferredoxin + Pyruvate + CoA (R01196, EC 1.2.7.1, 1.2.7.11). Catalysed by 2-oxoglutarate/2-oxoacid ferredoxin oxidoreductase subunit alpha: IPK37_13015, IPK37_15825; 2-oxoglutarate/2-oxoacid ferredoxin oxidoreductase subunit beta: IPK37_13010, IPK37_15820; pyruvate-ferredoxin/flavodoxin oxidoreductase: nifJ (IPK37_15625), nifJ (IPK37_16905). Alternatively: Pyruvate + CoA + Oxidized flavodoxin <=> Acetyl-CoA + CO2 + Reduced flavodoxin (R10866, EC 1.2.8.1). Catalysed by pyruvate-ferredoxin/flavodoxin oxidoreductase: nifJ.
(4) Enzyme N6-(dihydrolipoyl)lysine => Enzyme N6-(lipoyl)lysine. Enzyme N6-(dihydrolipoyl)lysine + NAD+ <=> Enzyme N6-(lipoyl)lysine + NADH + H+ (R07618, EC 1.8.1.4). Catalysed by dihydrolipoyl dehydrogenase: lpdA.

Isoleucine biosynthesis, pyruvate => 2-oxobutanoate (module M00535, partly present):
(1) Pyruvate => (R)-2-Methylmalate. Reaction R07399. No gene is listed for this step.
(2) (R)-2-Methylmalate => 2-Methylmaleate. (R)-2-Methylmalate <=> 2-Methylmaleate + H2O (R03896, EC 4.2.1.35). Catalysed by 3-isopropylmalate/(R)-2-methylmalate dehydratase large subunit: leuC; 3-isopropylmalate/(R)-2-methylmalate dehydratase small subunit: leuD.
(3) 2-Methylmaleate => D-erythro-3-Methylmalate. 2-Methylmaleate + H2O <=> D-erythro-3-Methylmalate (R03898, EC 4.2.1.35). Catalysed by 3-isopropylmalate/(R)-2-methylmalate dehydratase large subunit: leuC; 3-isopropylmalate/(R)-2-methylmalate dehydratase small subunit: leuD.
(4) D-erythro-3-Methylmalate => 2-Oxobutanoate. 2-Oxobutanoate + CO2 + NADH + H+ <=> D-erythro-3-Methylmalate + NAD+ (R00994, EC 1.1.1.85). Catalysed by 3-isopropylmalate dehydrogenase: IPK37_01245.

Further reactions:
  L-Aspartate => 4-Phospho-L-aspartate. ATP + L-Aspartate <=> ADP + 4-Phospho-L-aspartate (R00480, EC 2.7.2.4). Catalysed by aspartate kinase: IPK37_03950.
  4-Phospho-L-aspartate => L-Aspartate 4-semialdehyde. L-Aspartate 4-semialdehyde + Orthophosphate + NADP+ <=> 4-Phospho-L-aspartate + NADPH + H+ (R02291, EC 1.2.1.11). Catalysed by aspartate-semialdehyde dehydrogenase: IPK37_03945.
  2-Oxoglutarate <=> L-Glutamate. L-Alanine + 2-Oxoglutarate <=> Pyruvate + L-Glutamate (R00258, EC 2.6.1.2). Catalysed by alanine-synthesizing transaminase: IPK37_14290.
  Links 2-Oxoglutarate + L-Phenylalanine and L-Glutamate + Phenylpyruvate. L-Phenylalanine + 2-Oxoglutarate <=> Phenylpyruvate + L-Glutamate (R00694, EC 2.6.1.1). Catalysed by aspartate aminotransferase: IPK37_10325.
  Links 2-Oxoglutarate + L-Tyrosine and L-Glutamate + 3-(4-Hydroxyphenyl)pyruvate. L-Tyrosine + 2-Oxoglutarate <=> 3-(4-Hydroxyphenyl)pyruvate + L-Glutamate (R00734, EC 2.6.1.1). Catalysed by aspartate aminotransferase: IPK37_10325.
  2-Oxoglutarate => Succinyl-CoA. 2 Reduced ferredoxin + Succinyl-CoA + CO2 + 2 H+ <=> 2 Oxidized ferredoxin + 2-Oxoglutarate + CoA (R01197, EC 1.2.7.11, 1.2.7.3). Catalysed by 2-oxoglutarate/2-oxoacid ferredoxin oxidoreductase subunit alpha: IPK37_13015, IPK37_15825; 2-oxoglutarate/2-oxoacid ferredoxin oxidoreductase subunit beta: IPK37_13010, IPK37_15820; 2-oxoglutarate ferredoxin oxidoreductase subunit delta: IPK37_15830; 2-oxoglutarate ferredoxin oxidoreductase subunit gamma: IPK37_15815.
  2-Oxoglutarate => Succinyl-CoA. 2-Oxoglutarate + CoA + NAD+ <=> Succinyl-CoA + CO2 + NADH + H+ (R08549, EC 1.2.1.105). Catalysed by dihydrolipoyl dehydrogenase: lpdA; multifunctional 2-oxoglutarate metabolism enzyme: IPK37_01925.
  2-Oxoadipate => Glutaryl-CoA. 2-Oxoadipate + CoA + NAD+ <=> Glutaryl-CoA + CO2 + NADH + H+ (R01933, EC 1.2.1.-). Catalysed by dihydrolipoyl dehydrogenase: lpdA.
  3-Methyl-2-oxobutanoic acid => 2-Methylpropanoyl-CoA. 3-Methyl-2-oxobutanoic acid + CoA + NAD+ <=> 2-Methylpropanoyl-CoA + CO2 + NADH + H+ (R01210, EC 1.2.1.25). Catalysed by 2-oxoisovalerate dehydrogenase E1 component subunit alpha: pdhA (IPK37_04690), pdhA (IPK37_09065); 2-oxoisovalerate dehydrogenase E1 component subunit beta: IPK37_04685, IPK37_09060; dihydrolipoyl dehydrogenase: lpdA; 2-oxoisovalerate dehydrogenase E2 component (dihydrolipoyl transacylase): IPK37_04680, IPK37_09055.
  2-Oxobutanoate <=> (S)-2-Aminobutanoate. (S)-2-Aminobutanoate + 2-Oxoglutarate <=> 2-Oxobutanoate + L-Glutamate (R10991, EC 2.6.1.42). Catalysed by branched-chain amino acid aminotransferase: IPK37_01240.
  (S)-3-Methyl-2-oxopentanoic acid => (S)-2-Methylbutanoyl-CoA. (S)-3-Methyl-2-oxopentanoic acid + CoA + NAD+ <=> (S)-2-Methylbutanoyl-CoA + CO2 + NADH + H+ (R03171, EC 1.2.1.25). Catalysed by 2-oxoisovalerate dehydrogenase E1 component subunit alpha: pdhA; 2-oxoisovalerate dehydrogenase E1 component subunit beta: IPK37_04685, IPK37_09060; dihydrolipoyl dehydrogenase: lpdA; 2-oxoisovalerate dehydrogenase E2 component (dihydrolipoyl transacylase): IPK37_04680, IPK37_09055.
  Oxaloacetate <=> L-Aspartate. L-Aspartate + 2-Oxoglutarate <=> Oxaloacetate + L-Glutamate (R00355, EC 2.6.1.1). Catalysed by aspartate aminotransferase: IPK37_10325.
  alpha-Isopropylmalate => (2R,3S)-3-Isopropylmalate. (2R,3S)-3-Isopropylmalate <=> alpha-Isopropylmalate (R10170, EC 4.2.1.33). Catalysed by 3-isopropylmalate/(R)-2-methylmalate dehydratase large subunit: leuC; 3-isopropylmalate/(R)-2-methylmalate dehydratase small subunit: leuD.
  (2R,3S)-3-Isopropylmalate => 4-Methyl-2-oxopentanoate. (2R,3S)-3-Isopropylmalate + NAD+ <=> 4-Methyl-2-oxopentanoate + CO2 + NADH + H+ (R10052, EC 1.1.1.85). Catalysed by 3-isopropylmalate dehydrogenase: IPK37_01245.
  4-Methyl-2-oxopentanoate <=> L-Leucine. L-Leucine + 2-Oxoglutarate <=> 4-Methyl-2-oxopentanoate + L-Glutamate (R01090, EC 2.6.1.42). Catalysed by branched-chain amino acid aminotransferase: IPK37_01240.
  4-Methyl-2-oxopentanoate => 3-Methylbutanoyl-CoA. 4-Methyl-2-oxopentanoate + CoA + NAD+ <=> 3-Methylbutanoyl-CoA + CO2 + NADH + H+ (R01651, EC 1.2.1.25). Catalysed by 2-oxoisovalerate dehydrogenase E1 component subunit alpha: pdhA; 2-oxoisovalerate dehydrogenase E1 component subunit beta: IPK37_04685, IPK37_09060; dihydrolipoyl dehydrogenase: lpdA; 2-oxoisovalerate dehydrogenase E2 component (dihydrolipoyl transacylase): IPK37_04680, IPK37_09055.
  2-(2'-Methylthio)ethylmalic acid <=> 3-(2'-Methylthio)ethylmalic acid (R08620, EC 4.2.1.170). Catalysed by 3-isopropylmalate/(R)-2-methylmalate dehydratase large subunit: leuC.
  Links 2-Oxo-5-methylthiopentanoic acid and Homomethionine. 2-Oxo-5-methylthiopentanoic acid + L-Amino acid <=> Homomethionine + 2-Oxo acid (R08622, EC 2.6.1.-). Catalysed by branched-chain amino acid aminotransferase: IPK37_01240.
  2-(3'-Methylthio)propylmalic acid <=> 3-(3'-Methylthio)propylmalic acid (R08624, EC 4.2.1.170). Catalysed by 3-isopropylmalate/(R)-2-methylmalate dehydratase large subunit: leuC.
  Links 2-Oxo-6-methylthiohexanoic acid and Dihomomethionine. 2-Oxo-6-methylthiohexanoic acid + L-Amino acid <=> Dihomomethionine + 2-Oxo acid (R08626, EC 2.6.1.-). Catalysed by branched-chain amino acid aminotransferase: IPK37_01240.
  2-(4'-Methylthio)butylmalic acid <=> 3-(4'-Methylthio)butylmalic acid (R08628, EC 4.2.1.170). Catalysed by 3-isopropylmalate/(R)-2-methylmalate dehydratase large subunit: leuC.
  2-(5'-Methylthio)pentylmalic acid <=> 3-(5'-Methylthio)pentylmalic acid (R08634, EC 4.2.1.170). Catalysed by 3-isopropylmalate/(R)-2-methylmalate dehydratase large subunit: leuC.
  2-(6'-Methylthio)hexylmalic acid <=> 3-(6'-Methylthio)hexylmalic acid (R08641, EC 4.2.1.170). Catalysed by 3-isopropylmalate/(R)-2-methylmalate dehydratase large subunit: leuC.
  2-(7'-Methylthio)heptylmalic acid <=> 3-(7'-Methylthio)heptylmalic acid (R08645, EC 4.2.1.170). Catalysed by 3-isopropylmalate/(R)-2-methylmalate dehydratase large subunit: leuC.

Modules complete in this genome:
  Valine/isoleucine biosynthesis, pyruvate => valine / 2-oxobutanoate => isoleucine (M00019)
  Ornithine biosynthesis, glutamate => ornithine (M00028)
  Citrate cycle, first carbon oxidation, oxaloacetate => 2-oxoglutarate (M00010)
  Citrate cycle, second carbon oxidation, 2-oxoglutarate => oxaloacetate (M00011)
  Leucine biosynthesis, 2-oxoisovalerate => 2-oxoisocaproate (M00432)
  Pyruvate oxidation, pyruvate => acetyl-CoA (M00307)
